# Cardiolipin Biosynthesis CL(12:0/i-13:0/17:0/17:0) (SMP0267583)

Organism: Mus musculus
Category: Metabolite Pathway / Metabolic

## Description
Cardiolipin (CL) is an important component of the inner mitochondrial membrane where it constitutes about 20% of the total lipid composition. It is essential for the optimal function of numerous enzymes that are involved in mitochondrial energy metabolism (Wikipedia). Cardiolipin biosynthesis occurs mainly in the mitochondria, but there also exists an alternative synthesis route for CDP-diacylglycerol that takes place in the endoplasmic reticulum. This second route may supplement this pathway. All membrane-localized enzymes are coloured dark green in the image. First, dihydroxyacetone phosphate (or glycerone phosphate) from glycolysis is used by the cytosolic enzyme glycerol-3-phosphate dehydrogenase [NAD(+)] to synthesize sn-glycerol 3-phosphate. Second, the mitochondrial outer membrane enzyme glycerol-3-phosphate acyltransferase esterifies an acyl-group to the sn-1 position of sn-glycerol 3-phosphate to form 1-acyl-sn-glycerol 3-phosphate (lysophosphatidic acid or LPA). Third, the enzyme 1-acyl-sn-glycerol-3-phosphate acyltransferase converts LPA into phosphatidic acid (PA or 1,2-diacyl-sn-glycerol 3-phosphate) by esterifying an acyl-group to the sn-2 position of the glycerol backbone. PA is then transferred to the inner mitochondrial membrane to continue cardiolipin synthesis. Fourth, magnesium-dependent phosphatidate cytidylyltransferase catalyzes the conversion of PA into CDP-diacylglycerol. Fifth, CDP-diacylglycerol--glycerol-3-phosphate 3-phosphatidyltransferase synthesizes phosphatidylglycerophosphate (PGP). Sixth, phosphatidylglycerophosphatase and protein-tyrosine phosphatase dephosphorylates PGP to form phosphatidylglycerol (PG). Last, cardiolipin synthase catalyzes the synthesis of cardiolipin by transferring a phosphatidyl group from a second CDP-diacylglycerol to PG. It requires a divalent metal cation cofactor.

## References
PMID 3027100, PMID 3755721, PMID 3015943, PMID 1721057, PMID 16682971, PMID 16141072